Pyrimidine metabolism in Faecalimonas umbilicata
Subsystem of 1912855.5 (emmamglass/ProbioticsAndWomensHealth), a genome-scale metabolic model of Faecalimonas umbilicata. It holds 55 reactions and 49 genes.
The model file names no subsystems; reactions are grouped by the subsystem or pathway that their identifiers have in BiGG, VMH, KEGG or MetaCyc, so a group may be only a fragment of its pathway.
The model names genes by KEGG entries, such as csci:HDCHBGLK_01948. These are probably homologs, not this organism's own genes.

1. CARBPSYN-RXN (rxn38060_c), EC 6.3.5.5
   H2O + 2 ATP + L-Glutamine + H2CO3 → Carbamoylphosphate + 2 ADP + Phosphate + L-Glutamate + 2 H+  (cytosol)
   Genes: csci:HDCHBGLK_01948 or haxi:HAALTHF_04080n or ctc:CTC_01706

2. ASPCARBTRANS-RXN (rxn35448_c), EC 2.1.3.2
   L-Aspartate + Carbamoylphosphate → N-Carbamoyl-L-aspartate + Phosphate + H+  (cytosol)
   Genes: csci:HDCHBGLK_02870 or csci:HDCHBGLK_02871

3. Dihydroorotase (rxn35449_c), EC 3.5.2.3
   H+ + N-Carbamoyl-L-aspartate ⇌ H2O + S-Dihydroorotate  (cytosol)
   Genes: csci:HDCHBGLK_02207

4. (S)-Dihydroorotate:Nad+ Oxidoreductase (rxn01361_c), EC 1.3.1.14, 1.3.3.2
   S-Dihydroorotate + NAD ⇌ Orotate + NADH + H+  (cytosol)
   Genes: leq:BCB68_08580 or tsu:Tresu_2513 or rgn:RGna_07760

5. OPRT (rxn38243_c), EC 2.4.2.10
   Orotidylic acid + PPi + H+ ⇌ PRPP + Orotate  (cytosol)
   Genes: blau:DQQ01_11550 or tch:CHITON_1464 or rus:RBI_I00112

6. UMP diphosphorylase (rxn29942_c), EC 2.4.2.9
   Uracil + PRPP → PPi + H+ + UMP  (cytosol)
   Genes: rho:RHOM_16080

7. Rxnqt-4150 (rxn31059_c), EC 3.1.3.5
   UMP + H2O → Uridine + Phosphate  (cytosol)
   Genes: bih:BIP78_1623 or ibu:IB211_02953c or mdv:C5Q96_06450

8. ITP:uridine 5'-phosphotransferase (rxn00715_c), EC 2.7.1.48
   ITP + Uridine ⇌ IDP + H+ + UMP  (cytosol)
   Genes: rgn:RGna_16110 or rgn:RGna_01365

9. ITP:cytidine 5'-phosphotransferase (rxn00707_c), EC 2.7.1.48
   ITP + Cytidine ⇌ CMP + H+ + IDP  (cytosol)
   Genes: rgn:RGna_16110 or rgn:RGna_01365

10. Ump Kinase (rxn32095_c), EC 2.7.4.14, 2.7.4.22, 2.7.4.4
   ATP + H+ + UMP ⇌ ADP + UDP  (cytosol)
   Genes: rgn:RGna_03790 or byl:A4V09_06825 or eel:EUBELI_01147 or rgn:RGna_17105

11. dUTP:uridine 5'-phosphotransferase (rxn01679_c), EC 2.7.1.48
   Uridine + dUTP ⇌ H+ + UMP + dUDP  (cytosol)
   Genes: rgn:RGna_16110 or rgn:RGna_01365

12. dGTP:uridine 5'-phosphotransferase (rxn01370_c), EC 2.7.1.48
   dGTP + Uridine ⇌ H+ + UMP + dGDP  (cytosol)
   Genes: rgn:RGna_16110 or rgn:RGna_01365

13. GTP:uridine 5'-phosphotransferase (rxn38833_c), EC 2.7.1.48
   GTP + Uridine ⇌ GDP + H+ + UMP  (cytosol)
   Genes: rgn:RGna_16110 or rgn:RGna_01365

14. UTP:uridine 5'-phosphotransferase (rxn00712_c), EC 2.7.1.48
   UTP + Uridine ⇌ UDP + H+ + UMP  (cytosol)
   Genes: rgn:RGna_16110 or rgn:RGna_01365

15. dCTP:uridine 5'-phosphotransferase (rxn01674_c), EC 2.7.1.48
   Uridine + dCTP ⇌ H+ + UMP + dCDP  (cytosol)
   Genes: rgn:RGna_16110 or rgn:RGna_01365

16. dTTP:uridine 5'-phosphotransferase (rxn01516_c), EC 2.7.1.48
   Uridine + TTP ⇌ H+ + UMP + dTDP  (cytosol)
   Genes: rgn:RGna_16110 or rgn:RGna_01365

17. ATP:uridine 5'-phosphotransferase (rxn38831_c), EC 2.7.1.48
   ATP + Uridine ⇌ ADP + H+ + UMP  (cytosol)
   Genes: rgn:RGna_16110 or rgn:RGna_01365

18. dATP:uridine 5'-phosphotransferase (rxn01129_c), EC 2.7.1.48
   dATP + Uridine ⇌ H+ + UMP + dADP  (cytosol)
   Genes: rgn:RGna_16110 or rgn:RGna_01365

19. dATP:cytidine 5'-phosphotransferase (rxn01128_c), EC 2.7.1.48
   dATP + Cytidine ⇌ CMP + H+ + dADP  (cytosol)
   Genes: rgn:RGna_16110 or rgn:RGna_01365

20. dTTP:cytidine 5'-phosphotransferase (rxn01515_c), EC 2.7.1.48
   TTP + Cytidine ⇌ dTDP + CMP + H+  (cytosol)
   Genes: rgn:RGna_16110 or rgn:RGna_01365

21. Thymidylate Kinase (rxn33672_c), EC 2.7.4.12, 2.7.4.13, 2.7.4.9
   ATP + H+ + dTMP ⇌ ADP + dTDP  (cytosol)
   Genes: now:GBF35_50540

22. 2'-Deoxycytidine diphosphate:oxidized-thioredoxin 2'-oxidoreductase (rxn30430_c), EC 1.17.4.1
   CDP + trdrd ⇌ dCDP + H2O + trdox  (cytosol)
   Genes: csci:HDCHBGLK_02477 or saf:SULAZ_0115 or csci:HDCHBGLK_02478 or ddl:Desdi_0256

23. Cytidylate Kinase (rxn28376_c), EC 2.7.4.14, 2.7.4.25
   ATP + H+ + dCMP ⇌ ADP + dCDP  (cytosol)
   Genes: rgn:RGna_03790 or byl:A4V09_06825 or eel:EUBELI_01147

24. dCTP:cytidine 5'-phosphotransferase (rxn01705_c), EC 2.7.1.48
   dCTP + Cytidine ⇌ CMP + H+ + dCDP  (cytosol)
   Genes: rgn:RGna_16110 or rgn:RGna_01365

25. dCDP nucleotidohydrolase (rxn01221_c), EC 3.6.1.12, 3.6.1.6
   H2O + dCDP → Phosphate + 2 H+ + dCMP  (cytosol)
   Genes: chae:CH06BL_25240

26. 5'-Nucleotidase (Dcmp) (rxn29952_c), EC 3.1.3.-, 3.1.3.5
   dCMP + H2O → Deoxycytidine + Phosphate  (cytosol)
   Genes: bih:BIP78_1623 or ibu:IB211_02953c or mdv:C5Q96_06450 or pms:KNP414_01286

27. Deoxycytidine aminohydrolase (rxn01800_c), EC 3.5.4.14, 3.5.4.5
   H2O + H+ + Deoxycytidine ⇌ NH3 + Deoxyuridine  (cytosol)
   Genes: fpr:FP2_09840 or faa:HMPREF0389_01014

28. deoxyuridine:orthophosphate 2-deoxy-D-ribosyltransferase (rxn01799_c), EC 2.4.2.1, 2.4.2.23, 2.4.2.3
   Phosphate + Deoxyuridine ⇌ Uracil + deoxyribose-1-phosphate  (cytosol)
   Genes: rgn:RGna_07675 or rgn:RGna_07655

29. Uridine:Phosphate Alpha-D-Ribosyltransferase (rxn01366_c), EC 2.4.2.2, 2.4.2.3
   Phosphate + Uridine ⇌ Uracil + Ribose 1-phosphate  (cytosol)
   Genes: rgn:RGna_07675

30. Cytidine:orthophosphate alpha-D-ribosyltransferase (rxn01648_c), EC 2.4.2.2
   Cytosine + Ribose 1-phosphate → Phosphate + Cytidine  (cytosol)
   Genes: rgn:RGna_07675

31. UTP:cytidine 5'-phosphotransferase (rxn00368_c), EC 2.7.1.48
   UTP + Cytidine ⇌ UDP + CMP + H+  (cytosol)
   Genes: rgn:RGna_16110 or rgn:RGna_01365

32. dUTP:cytidine 5'-phosphotransferase (rxn01706_c), EC 2.7.1.48
   dUTP + Cytidine ⇌ CMP + H+ + dUDP  (cytosol)
   Genes: rgn:RGna_16110 or rgn:RGna_01365

33. 2'-Deoxyuridine 5'-diphosphate:oxidized-thioredoxin (rxn30431_c), EC 1.17.4.1
   UDP + trdrd ⇌ dUDP + H2O + trdox  (cytosol)
   Genes: csci:HDCHBGLK_02477 or saf:SULAZ_0115 or csci:HDCHBGLK_02478 or ddl:Desdi_0256

34. ATP:dUMP phosphotransferase (rxn30447_c), EC 2.7.4.4, 2.7.4.9
   ATP + H+ + dUMP ⇌ ADP + dUDP  (cytosol)
   Genes: now:GBF35_50540

35. Thioredoxin Reductase (Nadph) (rxn32758_c), EC 1.6.4.5, 1.8.1.9
   trdox + NADPH + H+ ⇌ trdrd + NADP  (cytosol)
   Genes: chy:CHY_0560 or csci:HDCHBGLK_02785 or dpb:BABL1_gene_827 or git:C6V83_10585

36. dGTP:cytidine 5'-phosphotransferase (rxn01510_c), EC 2.7.1.48
   dGTP + Cytidine ⇌ CMP + H+ + dGDP  (cytosol)
   Genes: rgn:RGna_16110 or rgn:RGna_01365

37. ATP:cytidine 5'-phosphotransferase (rxn00365_c), EC 2.7.1.-, 2.7.1.213, 2.7.1.48
   ATP + Cytidine ⇌ ADP + CMP + H+  (cytosol)
   Genes: rgn:RGna_16110 or rgn:RGna_01365

38. GTP:cytidine 5'-phosphotransferase (rxn00369_c), EC 2.7.1.-, 2.7.1.48
   GTP + Cytidine ⇌ GDP + CMP + H+  (cytosol)
   Genes: rgn:RGna_16110 or rgn:RGna_01365

39. Cytidine Deaminase (rxn33463_c), EC 3.5.4.5
   H2O + H+ + Cytidine ⇌ NH3 + Uridine  (cytosol)
   Genes: fpr:FP2_09840 or faa:HMPREF0389_01014

40. Thymidine:Phosphate Deoxy-Alpha-D-Ribosyltransferase (rxn01146_c), EC 2.4.2.2, 2.4.2.4
   Phosphate + Thymidine ⇌ deoxyribose-1-phosphate + Thymine  (cytosol)
   Genes: rgn:RGna_07675

41. 5-Methylcytosine aminohydrolase (rxn01025_c), EC 3.5.4.1
   5-Methylcytosine + H2O + H+ ⇌ Thymine + NH3  (cytosol)
   Genes: loki:Lokiarch_40350

42. Dcmp Aminohydrolase (rxn31917_c), EC 3.5.4.12
   H2O + H+ + dCMP ⇌ NH3 + dUMP  (cytosol)
   Genes: cpy:Cphy_0189

43. 5'-Nucleotidase (Dump) (rxn29956_c), EC 3.1.3.5
   dUMP + H2O → Deoxyuridine + Phosphate  (cytosol)
   Genes: bih:BIP78_1623 or ibu:IB211_02953c or mdv:C5Q96_06450 or pms:KNP414_01286

44. 5,10-Methylenetetrahydrofolate,Nadph:Dump C-Methyltransferase (rxn04464_c), EC 2.1.1.148
   FADH2 + 5-10-Methylenetetrahydrofolate + dUMP ⇌ FAD + Tetrahydrofolate + dTMP  (cytosol)
   Genes: blau:DQQ01_00695

45. 5'-nucleotidase (dTMP) (rxn29955_c), EC 3.1.3.35, 3.1.3.5
   dTMP + H2O → Thymidine + Phosphate  (cytosol)
   Genes: bih:BIP78_1623 or ibu:IB211_02953c or mdv:C5Q96_06450 or pms:KNP414_01286

46. 5,10-Methylenetetrahydrofolate:dUMP C-methyltransferase (rxn32556_c), EC 2.1.1.45
   5-10-Methylenetetrahydrofolate + dUMP → dTMP + Dihydrofolate  (cytosol)
   Genes: rgn:RGna_05860

47. Cytosine aminohydrolase (rxn00717_c), EC 3.5.4.1
   Cytosine + H2O + H+ → Uracil + NH3  (cytosol)
   Genes: loki:Lokiarch_40350

48. Cytidine-5'-Monophosphate Phosphohydrolase (rxn32982_c), EC 3.1.3.5, 3.1.3.91
   H2O + CMP → Cytidine + Phosphate  (cytosol)
   Genes: bih:BIP78_1623 or ibu:IB211_02953c or mdv:C5Q96_06450

49. Cytidylate Kinase (rxn27766_c), EC 2.7.4.14, 2.7.4.25
   ATP + CMP + H+ ⇌ ADP + CDP  (cytosol)
   Genes: rgn:RGna_03790 or byl:A4V09_06825 or eel:EUBELI_01147

50. dCTP nucleotidohydrolase (rxn01222_c), EC 3.6.1.12, 3.6.1.65, 3.6.1.9
   dCTP + H2O → PPi + 2 H+ + dCMP  (cytosol)
   Genes: chae:CH06BL_25240

51. CTP aminohydrolase (rxn00407_c), EC 3.5.4.13
   CTP + H2O + H+ ⇌ NH3 + UTP  (cytosol)
   Genes: cbut:ATN24_15580

52. Dctp Deaminase (rxn32567_c), EC 3.5.4.13
   H2O + H+ + dCTP ⇌ NH3 + dUTP  (cytosol)
   Genes: cbut:ATN24_15580

53. Dutp Pyrophosphatase (rxn32257_c), EC 3.6.1.19, 3.6.1.23
   dUTP + H2O → PPi + 2 H+ + dUMP  (cytosol)
   Genes: blau:DQQ01_00690 or rum:CK1_18870 or pbq:C3V37_07720 or ntr:B0W44_04475 or rgn:RGna_07980

54. 3-Hydroxypropionate:Nadp+ Oxidoreductase (rxn16149_c), EC 1.1.1.-, 1.1.1.298
   Hydracrylic acid + NADP ⇌ 3-Oxopropanoate + NADPH + H+  (cytosol)
   Genes: cfus:CYFUS_000213

55. ODCase (rxn38244_c), EC 4.1.1.23
   H+ + Orotidylic acid → CO2 + UMP  (cytosol)
   Genes: rgn:RGna_07770